One subsystem of iCN718 strain model 1400867.3, a genome-scale metabolic model of Acinetobacter baumannii strain 1400867.3: 7 reactions and 10 genes.

- D-Glyceraldehyde + H2O + NAD+ <=> (R)-Glycerate + 2 H+ + NADH in the cytosol. D-Glyceraldehyde dehydrogenase (EC 1.2.1.3), encoded by ABAYE1028 or ABAYE1460 or ABAYE2333 or ABAYE2837.
- ATP C10H12N5O13P3 + (R)-Glycerate <=> 3-Phospho-D-glycerate + ADP C10H12N5O10P2 + H+ in the cytosol. Glycerate kinase (EC 2.7.1.31), encoded by ABAYE0849.
- ATP C10H12N5O13P3 + Glycerol => ADP C10H12N5O10P2 + Glycerol 3-phosphate + H+ in the cytosol. Glycerol kinase (EC 2.7.1.30), encoded by ABAYE0816.
- Acetyl-CoA + Glycerol 3-phosphate => 1-acyl-sn-glycerol 3-phosphate + CoA in the cytosol. G3PA, encoded by ABAYE0397.
- Triacylglycerol => 1,2-Diacyl-sn-glycerol (dihexadecanoyl, n-C16:0) + 0.041 Beta hydroxy dodecanoic acid + 0.015 Decanoic acid + 0.048 Dodecanoic acid + 0.017 Heptadecanoic acid + 0.016 Heptadecenoic acid + 0.281 Hexadecanoic acid + 0.192 Hexadecenoic acid + 0.008 Octadecanoic acid + 0.375 Octadecenoic acid + 0.003 Pentadecanoic acid + 0.003 Tetradecanoic acid in the cytosol. TRILIP, encoded by ABAYE0325 or ABAYE2810.
- 1,2-Diacyl-sn-glycerol (dihexadecanoyl, n-C16:0) => Acylglycerol + 0.041 Beta hydroxy dodecanoic acid + 0.015 Decanoic acid + 0.048 Dodecanoic acid + 0.017 Heptadecanoic acid + 0.016 Heptadecenoic acid + 0.281 Hexadecanoic acid + 0.192 Hexadecenoic acid + 0.008 Octadecanoic acid + 0.375 Octadecenoic acid + 0.003 Pentadecanoic acid + 0.003 Tetradecanoic acid in the cytosol. DILIP, encoded by ABAYE0325 or ABAYE2810.
- CoA + Triacylglycerol => 1,2-Diacyl-sn-glycerol (dihexadecanoyl, n-C16:0) + 0.041 Beta hydroxy dodecanoic acid + 0.015 Decanoic acid + 0.048 Dodecanoic acid + 0.017 Heptadecanoic acid + 0.016 Heptadecenoic acid + 0.281 Hexadecanoic acid + 0.192 Hexadecenoic acid + 0.008 Octadecanoic acid + 0.375 Octadecenoic acid + 0.003 Pentadecanoic acid + 0.003 Tetradecanoic acid in the cytosol. BIWLIP, encoded by ABAYE0708.

Genes: ABAYE0849, ABAYE1028, ABAYE1460, ABAYE2333, ABAYE2837, ABAYE0816, ABAYE0325, ABAYE2810, ABAYE0708, ABAYE0397

Subsystem: Glycerolipid metabolism